Ether lipid metabolism in Pseudomonas sp. UW4
Subsystem of Path2Models BMID000000142352, a genome-scale metabolic model of Pseudomonas sp. UW4. It holds 1 reaction and 1 gene.
The model assigns no subsystems; reactions are grouped by the KEGG pathway of their KEGG reaction, so a group may be only a fragment of its pathway. Arrows are two-way because the pipeline did not curate directions.

1. 1-Acyl-glycerone-3-phosphate:long-chain-alcohol O-3-phospho-2-oxopropanyltransferase, EC 2.5.1.26
   1-acylglycerone 3-phosphate + fatty alcohol <=> Long-chain acid anion + O-alkylglycerone phosphate  (intracellular)
   Genes: PputUW4_00621